One subsystem of AGORA2 Helicobacter pylori Hp H 3, a genome-scale metabolic model of Helicobacter pylori Hp H 3, version 2.01: 13 reactions and 8 genes.
Reactions are grouped by the subsystem they have in other AGORA2 strains.

- gamma-Coniceine + NADPH <=> Coniine + NADP+ in the cytoplasm. Gamma-Coniceine reductase, encoded by WP_001169396.1.
- Caffeoyl-CoA + Pelargonidin 3,5-di-beta-D-glucoside <=> CoA + H+ + Pelargonidin 3-glucoside 5-caffeoylglucoside in the cytoplasm. hydroxycinnamoyl-CoA:anthocyanidin 3,5-diglucoside 5-O-glucoside-6-O-hydroxycinnamoyltransferase, encoded by DV53_RS06495.
- Caffeoyl-CoA + Delphinidin 3,5-diglucoside <=> CoA + Delphinidin 3-glucoside 5-caffoyl-glucoside + H+ in the cytoplasm. hydroxycinnamoyl-CoA:anthocyanidin 3,5-diglucoside 5-O-glucoside-6-O-hydroxycinnamoyltransferase, encoded by DV53_RS06495.
- 4-coumaroyl-CoA(4-) + Pelargonidin 3,5-di-beta-D-glucoside <=> Pelargonidin 3-O-beta-D-glucoside 5-O-(6-coumaroyl-beta-D-glucoside) + CoA in the cytoplasm. hydroxycinnamoyl-CoA:anthocyanidin 3,5-diglucoside 5-O-glucoside-6-O-hydroxycinnamoyltransferase, encoded by DV53_RS06495.
- 4-coumaroyl-CoA(4-) + Delphinidin 3,5-diglucoside <=> Delphinidin 3-O-beta-D-glucoside 5-O-(6-coumaroyl-beta-D-glucoside) + CoA in the cytoplasm. hydroxycinnamoyl-CoA:anthocyanidin 3,5-diglucoside 5-O-glucoside-6-O-hydroxycinnamoyltransferase, encoded by DV53_RS06495.
- Caffeoyl-CoA + Cyanin <=> Cyanidin 3-glucoside 5-caffeoylglucoside + CoA + H+ in the cytoplasm. hydroxycinnamoyl-CoA:anthocyanidin 3,5-diglucoside 5-O-glucoside-6-O-hydroxycinnamoyltransferase, encoded by DV53_RS06495.
- 4-coumaroyl-CoA(4-) + Cyanin <=> Cyanidin 3-O-beta-D-glucoside 5-O-(6-coumaroyl-beta-D-glucoside) + CoA in the cytoplasm. hydroxycinnamoyl-CoA:anthocyanidin 3,5-diglucoside 5-O-glucoside-6-O-hydroxycinnamoyltransferase, encoded by DV53_RS06495.
- anthranilate + Malonyl-CoA <=> CoA + N-Malonylanthranilate in the cytoplasm. Malonyl-CoA:anthranilate N-malonyltransferase, encoded by DV53_RS06235.
- 16-Methoxy-2,3-dihydro-3-hydroxytabersonine + S-Adenosyl-L-methionine <=> S-Adenosyl-L-homocysteine + Deacetoxyvindoline + H+ in the cytoplasm. S-adenosyl-L-methionine:16-methoxy-2,3-dihydro-3-hydroxytabersonine N-methyltransferase, encoded by DV53_RS04805 or WP_000062769.1.
- S-Adenosyl-L-methionine + Apigenin <=> Acacetin + S-Adenosyl-L-homocysteine + H+ in the cytoplasm. S-Adenosyl-L-methionine:5,7,4-trihydroxyflavone 4-O-methyltransferase, encoded by DV53_RS05350.
- NAD+ + (R)-Mandelate <=> Benzoylformate + H+ + NADH in the cytoplasm. (R)-mandelate:NAD+ 2-oxidoreductase, encoded by WP_000860855.1 or DV53_RS08710.
- H2O + NAD+ + (R)-(+)-Citronellal <=> Citronellate + 2 H+ + NADH in the cytoplasm. (R)-(+)-Citronellal:NAD+ Oxidoreductase, encoded by WP_000860855.1 or DV53_RS08710.
- H2O + NAD+ + (S)-3,7-Dimethyloct-6-enal <=> Citronellate + 2 H+ + NADH in the cytoplasm. (S)-(-)-Citronellal:NAD+ Oxidoreductase, encoded by WP_000860855.1 or DV53_RS08710.

Subsystem: Flavonoid, isoflavonoid, and polyphenol metabolism